1163742.3 (emmamglass/PATHGENN): Pyruvate metabolism
Organism: Helicobacter pylori PeCan18
6 reactions and 6 genes.
The model file names no subsystems; reactions are grouped by the subsystem or pathway that their identifiers have in BiGG, VMH, KEGG or MetaCyc, so a group may be only a fragment of its pathway.
The model names genes by KEGG entries, such as kol:Kole_0583. These are probably homologs, not this organism's own genes.

- H2O + Acetylphosphate => Acetate + Phosphate + H+ in the cytosol. Acylphosphatase (EC 3.6.1.7), encoded by kol:Kole_0583.
- ATP + Acetate => Acetyl adenylate + PPi in the cytosol. ATP:acetate adenylyltransferase (EC 6.2.1.1), encoded by lok:Loa_02491.
- CoA + Acetyl adenylate <=> AMP + Acetyl-CoA + H+ in the cytosol. Acetyl Adenylate:Coa Acetyltransferase (EC 6.2.1.1), encoded by lok:Loa_02491.
- (R)-S-Lactoylglutathione + H2O <=> D-Lactate + GSH + H+ in the cytosol. Glyoxalase Ii (EC 3.1.2.6), encoded by crs:FQB35_10115 or hca:HPPC18_04015.
- H2O + ATP + Pyruvate => Phosphate + AMP + Phosphoenolpyruvate + 3 H+ in the cytosol. ATP:pyruvate, water phosphotransferase (EC 2.7.9.2), encoded by hca:HPPC18_00620.
- FAD + L-Malate <=> Oxaloacetate + FADH2 in the cytosol. (S)-Malate:(acceptor) oxidoreductase (EC 1.1.5.4), encoded by hca:HPPC18_00445.